One subsystem of KBase model GCF_000277125.1, a genome-scale metabolic model of Mycobacterium intracellulare ATCC 13950: 19 reactions and 48 genes.
The model file names no subsystems; reactions are grouped by the subsystem or pathway that their identifiers have in BiGG, VMH, KEGG or MetaCyc, so a group may be only a fragment of its pathway.

1. D-Glyceraldehyde-3-phosphate:NAD+ oxidoreductase(phosphorylating), EC 1.2.1.12, 1.2.1.59
   NAD + Phosphate + Glyceraldehyde3-phosphate <-> NADH + H+ + 1,3-Bisphospho-D-glycerate  (cytosol)
   Genes: gap [OCU_RS40425]

2. ATP:3-phospho-D-glycerate 1-phosphotransferase, EC 2.7.2.3
   ATP + 3-Phosphoglycerate <-> ADP + 1,3-Bisphospho-D-glycerate  (cytosol)
   Genes: OCU_RS40420

3. 3-Phospho-D-glyceroyl phosphate phosphohydrolase, EC 3.6.1.7
   H2O + 1,3-Bisphospho-D-glycerate -> Phosphate + H+ + 3-Phosphoglycerate  (cytosol)
   Genes: OCU_RS42570

4. 2-Phospho-D-glycerate 2,3-phosphomutase, EC 5.4.2.1, 5.4.2.11, 5.4.2.12
   2-Phospho-D-glycerate <-> 3-Phosphoglycerate  (cytosol)
   Genes: OCU_RS46990

5. GTP:oxaloacetate carboxy-lyase (adding GTP;phosphoenolpyruvate-forming), EC 4.1.1.32
   Oxaloacetate + GTP -> CO2 + GDP + Phosphoenolpyruvate  (cytosol)
   Genes: OCU_RS48660

6. ATP:pyruvate 2-O-phosphotransferase, EC 2.7.1.40
   ATP + Pyruvate <-> ADP + Phosphoenolpyruvate + H+  (cytosol)
   Genes: pyk [OCU_RS39570]

7. 2-phospho-D-glycerate hydro-lyase (phosphoenolpyruvate-forming), EC 4.2.1.11
   2-Phospho-D-glycerate <-> H2O + Phosphoenolpyruvate  (cytosol)
   Genes: eno [OCU_RS30170]

8. (S)-Lactate:NAD+ oxidoreductase, EC 1.1.1.27
   NAD + L-Lactate <-> NADH + Pyruvate + H+  (cytosol)
   Genes: OCU_RS37925

9. pyruvate:thiamin diphosphate acetaldehydetransferase (decarboxylating), EC 1.2.4.1, 2.2.1.6, 4.1.1.1
   Pyruvate + TPP + H+ -> CO2 + 2-Hydroxyethyl-ThPP  (cytosol)
   Genes: OCU_RS29175 or (OCU_RS42830 and ilvN [OCU_RS42825]) or aceE [OCU_RS35720]

10. 2-(alpha-Hydroxyethyl)thiamine diphosphate:lipoamide, EC 1.2.4.1
   Lipoamide + 2-Hydroxyethyl-ThPP <-> TPP + S-Acetyldihydrolipoamide  (cytosol)
   Genes: aceE [OCU_RS35720]

11. rxn00544, EC 4.1.1.1
   TPP + Acetaldehyde <-> 2-Hydroxyethyl-ThPP  (cytosol)
   Genes: OCU_RS29175

12. D-glyceraldehyde-3-phosphate aldose-ketose-isomerase, EC 5.3.1.1
   Glyceraldehyde3-phosphate <-> Glycerone-phosphate  (cytosol)
   Genes: tpiA [OCU_RS40415]

13. Ethanol:NAD+ oxidoreductase, EC 1.1.1.1, 1.1.1.71
   NAD + Ethanol <-> NADH + H+ + Acetaldehyde  (cytosol)
   Genes: OCU_RS32200 and OCU_RS37795 and OCU_RS49410 and OCU_RS43175 and OCU_RS35265 and OCU_RS48945 and OCU_RS37995 and OCU_RS33335 and OCU_RS27955 and OCU_RS48915 and OCU_RS34230

14. Acetaldehyde:NAD+ oxidoreductase, EC 1.2.1.3, 1.2.1.5
   H2O + NAD + Acetaldehyde -> NADH + Acetate + 2 H+  (cytosol)
   Genes: OCU_RS27990 and OCU_RS39005 and OCU_RS28950 and OCU_RS41425 and OCU_RS32020 and OCU_RS35160 and exaC [OCU_RS47135] and OCU_RS37545 and OCU_RS29040 and OCU_RS31795 and OCU_RS48560 and OCU_RS30795 and OCU_RS32205 and OCU_RS33235 and OCU_RS49075 and OCU_RS33460 and OCU_RS43450 and OCU_RS31420 and OCU_RS32410 and OCU_RS49350

15. Acetate:CoA ligase (AMP-forming), EC 6.2.1.1
   ATP + CoA + Acetate <-> PPi + AMP + Acetyl-CoA + H+  (cytosol)
   Genes: acs [OCU_RS27030]

16. alpha-D-Glucose 1-phosphate 1,6-phosphomutase, EC 5.4.2.2, 5.4.2.5
   Glucose-1-phosphate <-> D-glucose-6-phosphate  (cytosol)
   Genes: pgm [OCU_RS43500]

17. alpha-D-Glucose 6-phosphate ketol-isomerase, EC 5.1.3.15, 5.3.1.9
   D-glucose-6-phosphate <-> beta-D-Glucose 6-phosphate  (cytosol)
   Genes: pgi [OCU_RS29635]

18. beta-D-Glucose 6-phosphate ketol-isomerase, EC 5.3.1.9
   beta-D-Glucose 6-phosphate <-> D-fructose-6-phosphate  (cytosol)
   Genes: pgi [OCU_RS29635]

19. D-glucose 1-epimerase, EC 5.1.3.3
   D-Glucose <-> beta-D-Glucose  (cytosol)
   Genes: OCU_RS47725

Genes: aceE, OCU_RS29175, pyk, gap, OCU_RS27990, OCU_RS39005, OCU_RS28950, OCU_RS41425, OCU_RS32020, OCU_RS35160, exaC, OCU_RS37545, OCU_RS29040, OCU_RS31795, OCU_RS48560, OCU_RS30795, OCU_RS32205, OCU_RS33235, OCU_RS49075, OCU_RS33460, OCU_RS43450, OCU_RS31420, OCU_RS32410, OCU_RS49350, OCU_RS48660, pgi, OCU_RS37925, tpiA, OCU_RS40420, OCU_RS46990, OCU_RS42570, OCU_RS32200, OCU_RS37795, OCU_RS49410, OCU_RS43175, OCU_RS35265, OCU_RS48945, OCU_RS37995, OCU_RS33335, OCU_RS27955, OCU_RS48915, OCU_RS34230, OCU_RS42830, ilvN, eno, acs, pgm, OCU_RS47725

Subsystem: Glycolysis / Gluconeogenesis